Path2Models BMID000000140662: Pentose and glucuronate interconversions
Organism: Clostridium botulinum (strain Langeland / NCTC 10281 / Type F)
4 reactions and 6 genes.
The model assigns no subsystems; reactions are grouped by the KEGG pathway of their KEGG reaction, so a group may be only a fragment of its pathway. Arrows are two-way because the pipeline did not curate directions.

- D-xylulose 5-phosphate(2-) <=> D-ribulose 5-phosphate(2-) in the intracellular. D-Ribulose-5-phosphate 3-epimerase (EC 5.1.3.1), encoded by CLI_2563 or MetaCyc_GJIE_2528_MONOMER.
- H(+) + diphosphate(3-) + UDP-D-glucose(2-) <=> H(+) + UTP (3-) + alpha-D-glucose 1-phosphate(2-) in the intracellular. UTP:alpha-D-glucose-1-phosphate uridylyltransferase (EC 2.7.7.9), encoded by CLI_3172 or MetaCyc_GJIE_3138_MONOMER.
- H2O + NADP(+) + 2,5-dioxopentanoate <=> 2 H(+) + 2-oxoglutarate + NADPH in the intracellular. 2,5-dioxopentanoate:NADP+ 5-oxidoreductase (EC 1.2.1.-, 1.2.1.26, 1.2.1.3), encoded by CLI_1188.
- H2O + UDP-D-glucose(2-) + 2 NAD(+) <=> 3 H(+) + 2 NADH(2-) + UDP-alpha-D-glucuronate(3-) in the intracellular. UDP-glucose:NAD+ 6-oxidoreductase (EC 1.1.1.22), encoded by MetaCyc_GJIE_3133_MONOMER.

Genes: CLI_2563, MetaCyc_GJIE_2528_MONOMER, CLI_3172, MetaCyc_GJIE_3138_MONOMER, CLI_1188, MetaCyc_GJIE_3133_MONOMER